KBase model GCF_000019165.1: Transport, extracellular
Organism: Heliomicrobium modesticaldum Ice1
3 reactions and 3 genes.
The model file names no subsystems; reactions are grouped by the subsystem or pathway that their identifiers have in BiGG, VMH, KEGG or MetaCyc, so a group may be only a fragment of its pathway.

reaction | equation | compartment | EC | gene rule | PMID
rxn05221_c0: Na+/Proline-L symporter | L-Proline [extracellular space] + Na+ [extracellular space] <-> L-Proline [cytosol] + Na+ [cytosol] | several | - | HM1_RS01750 | -
rxn05602_c0: L-lactate reversible transport via proton symport | H+ [extracellular space] + L-Lactate [extracellular space] <-> H+ [cytosol] + L-Lactate [cytosol] | several | - | HM1_RS01905 and HM1_RS13735 | -
rxn05514_c0: calcium transport in/out via proton antiporter | Ca2+ [extracellular space] + H+ [cytosol] -> Ca2+ [cytosol] + H+ [extracellular space] | several | 2.A.19.-.- | - | -